Pathway: Degradation of aromatic compounds - Leucobacter muris
KEGG pathway leu01220
Organism: Leucobacter muris (Prokaryotes > Bacteria > Actinomycetota > Leucobacter)
The steps and any description are KEGG's general ones. This genome's genes are matched to them by orthology.
Only part of this genome's gene assignments is listed here.
Class: Pathway map

Microorganisms are known to be capable of degrading diverse chemical substances including man-made chemicals in the environment that are mostly aromatic compounds. This diagram illustrates combination patterns of reaction modules for biodegradation of aromatic compounds, consisting of three main types of ring dihydroxylation modules, followed by meta- or ortho-cleavage modules, together with an optional preprocessing module for converting methyl group to carboxyl group on the aromatic ring.

## Homoprotocatechuate degradation, homoprotocatechuate => 2-oxohept-3-enedioate (module M00533, partly present)
1) 3,4-Dihydroxyphenylacetate => 2-Hydroxy-5-carboxymethylmuconate semialdehyde. Reaction R03303.
2) 2-Hydroxy-5-carboxymethylmuconate semialdehyde => 5-Carboxymethyl-2-hydroxymuconate. 2-Hydroxy-5-carboxymethylmuconate semialdehyde + NAD+ + H2O <=> 5-Carboxymethyl-2-hydroxymuconate + NADH + H+ (R04418, EC 1.2.1.60). Catalysed by 5-carboxymethyl-2-hydroxymuconic-semialdehyde dehydrogenase: hpaE (Leucomu_10295).
3) 5-Carboxymethyl-2-hydroxymuconate => 5-Carboxy-2-oxohept-3-enedioate. Reaction R04379.
4) 5-Carboxy-2-oxohept-3-enedioate => 2-Hydroxyhepta-2,4-dienedioate. 5-Carboxy-2-oxohept-3-enedioate <=> 2-Hydroxyhepta-2,4-dienedioate + CO2 (R04380, EC 4.1.1.68). Catalysed by 5-oxopent-3-ene-1,2,5-tricarboxylate decarboxylase / 2-hydroxyhepta-2,4-diene-1,7-dioate isomerase: Leucomu_10285.
5) 2-Hydroxyhepta-2,4-dienedioate => 2-Oxohept-3-enedioate. 2-Oxohept-3-enedioate <=> 2-Hydroxyhepta-2,4-dienedioate (R04134, EC 5.3.3.-). Catalysed by 5-oxopent-3-ene-1,2,5-tricarboxylate decarboxylase / 2-hydroxyhepta-2,4-diene-1,7-dioate isomerase: Leucomu_10285.

## Further reactions
- 2-Hydroxycyclohexane-1-carbonyl-CoA => 2-Oxocyclohexane-1-carbonyl-CoA. 2-Hydroxycyclohexane-1-carbonyl-CoA + NAD+ <=> 2-Oxocyclohexane-1-carbonyl-CoA + NADH + H+ (R05582, EC 1.1.1.-). Catalysed by 2-hydroxycyclohexanecarboxyl-CoA dehydrogenase: Leucomu_00475.
- 2-Carboxy-2,5-dihydro-5-oxofuran-2-acetate => 2-Oxo-2,3-dihydrofuran-5-acetate. 2-Carboxy-2,5-dihydro-5-oxofuran-2-acetate <=> 2-Oxo-2,3-dihydrofuran-5-acetate + CO2 (R03470, EC 4.1.1.44). Catalysed by 4-carboxymuconolactone decarboxylase: Leucomu_05280, Leucomu_13985.
- 1-Hydroxymethylnaphthalene => 1-Naphthaldehyde. 1-Hydroxymethylnaphthalene + NAD+ <=> 1-Naphthaldehyde + NADH + H+ (R06917, EC 1.1.1.1). Catalysed by S-(hydroxymethyl)glutathione dehydrogenase / alcohol dehydrogenase: Leucomu_10605.
- (2-Naphthyl)methanol => 2-Naphthaldehyde. (2-Naphthyl)methanol + NAD+ <=> 2-Naphthaldehyde + NADH + H+ (R06927, EC 1.1.1.1). Catalysed by S-(hydroxymethyl)glutathione dehydrogenase / alcohol dehydrogenase: Leucomu_10605.
